Pathway: Exopolysaccharide biosynthesis - Burkholderia sp. KJ006
KEGG pathway buk00543
Organism: Burkholderia sp. KJ006 (Prokaryotes > Bacteria > Betaproteobacteria > Burkholderia)
Projected from a reference pathway through KEGG orthologs, so not all of it need apply to this organism.
Class: Metabolism > Glycan biosynthesis and metabolism

Genes
  MYA_5914: Glycosyltransferase [K03208]
  MYA_4567: Biofilm PGA synthesis N-glycosyltransferase PgaC [K11936; EC 2.4.1.-]
  MYA_1867: Serine acetyltransferase [K00640; EC 2.3.1.30]
  MYA_5568: Serine acetyltransferase [K00640; EC 2.3.1.30]
  MYA_5481: Serine acetyltransferase [K00640; EC 2.3.1.30]
  MYA_3406: Serine acetyltransferase [K00640; EC 2.3.1.30]
